AGORA2 Salmonella enterica subsp enterica serovar Enteritidis str CDC 2010K 1558: Heme synthesis
Organism: Salmonella enterica subsp enterica serovar Enteritidis str CDC 2010K 1558
9 reactions and 8 genes.

reaction | equation | compartment | EC | gene rule | PMID
FCLTc: Ferrochelatase, Cytosol | Fe2+ + Protoporphyrin → 2 H+ + Protoheme | cytosol | - | SEEE1558_RS30375 | -
HEMEOS: Heme O synthase | Farnesyl diphosphate + H2O + Protoheme → Heme O + Diphosphate | cytosol | 2.5.1.- | SEEE1558_RS30135 | -
G1SAT: glutamate-1-semialdehyde aminotransferase | L-Glutamate 1-semialdehyde ⇌ 5-Amino-4-oxopentanoate | cytosol | 5.4.3.8 | SEEE1558_RS32020 | -
PPBNGS: Porphobilinogen Synthase | 2 5-Amino-4-oxopentanoate → 2 H2O + H+ + Porphobilinogen | cytosol | 4.2.1.24 | SEEE1558_RS29795 | -
HMBS: Hydroxymethylbilane Synthase | H2O + 4 Porphobilinogen → Hydroxymethylbilane + 4 Ammonium | cytosol | 2.5.1.61, 4.3.1.8 | SEEE1558_RS42095 | -
UPP3S: Uroporphyrinogen-Iii Synthase | Hydroxymethylbilane → H2O + Uroporphyrinogen III | cytosol | 4.2.1.75 | SEEE1558_RS42100 | -
UPPDC1: Uroporphyrinogen Decarboxylase (Uroporphyrinogen Iii) | 4 H+ + Uroporphyrinogen III → 4 CO2 + Coproporphyrinogen III | cytosol | 4.1.1.37 | SEEE1558_RS39905 | -
CPPPGO: Coproporphyrinogen Oxidase (O2 Required) | Coproporphyrinogen III + 2 H+ + O2 → 2 CO2 + 2 H2O + Protoporphyrinogen IX | cytosol | 1.3.3.3 | SEEE1558_RS39500 | -
UPPDC2b: uroporphyrinogen decarboxylase (uroporphyrinogen I) | UroporphyrinogenI + 4 H+ → 4 CO2 + Coproporphyrinogen I | cytosol | 4.1.1.37 | SEEE1558_RS39905 | -